# Histidine metabolism - Prochlorococcus marinus AS9601
KEGG pathway pmb00340
Organism: Prochlorococcus marinus AS9601 (Prokaryotes > Bacteria > Cyanobacteriota > Prochlorococcus)
The steps and any description are KEGG's general ones. This genome's genes are matched to them by orthology.
Class: Metabolism > Amino acid metabolism

[Histidine biosynthesis, PRPP => histidine (module M00026, partly present)]
(1) 5-Phospho-alpha-D-ribose 1-diphosphate <=> 1-(5-Phospho-D-ribosyl)-ATP. 1-(5-Phospho-D-ribosyl)-ATP + Diphosphate <=> ATP + 5-Phospho-alpha-D-ribose 1-diphosphate (R01071, EC 2.4.2.17). Catalysed by ATP phosphoribosyltransferase: hisG (A9601_06161); ATP phosphoribosyltransferase regulatory subunit: hisZ (A9601_09611).
(2) 1-(5-Phospho-D-ribosyl)-ATP => Phosphoribosyl-AMP. 1-(5-Phospho-D-ribosyl)-ATP + H2O <=> Phosphoribosyl-AMP + Diphosphate (R04035, EC 3.6.1.31). Catalysed by phosphoribosyl-AMP cyclohydrolase / phosphoribosyl-ATP pyrophosphohydrolase: hisI (A9601_06341).
(3) Phosphoribosyl-AMP => 5-(5-Phospho-D-ribosylaminoformimino)-1-(5-phosphoribosyl)-imidazole-4-carboxamide. Phosphoribosyl-AMP + H2O <=> 5-(5-Phospho-D-ribosylaminoformimino)-1-(5-phosphoribosyl)-imidazole-4-carboxamide (R04037, EC 3.5.4.19). Catalysed by phosphoribosyl-AMP cyclohydrolase / phosphoribosyl-ATP pyrophosphohydrolase: hisI.
(4) 5-(5-Phospho-D-ribosylaminoformimino)-1-(5-phosphoribosyl)-imidazole-4-carboxamide <=> N-(5'-Phospho-D-1'-ribulosylformimino)-5-amino-1-(5''-phospho-D-ribosyl)-4-imidazolecarboxamide (R04640, EC 5.3.1.16). Catalysed by phosphoribosylformimino-5-aminoimidazole carboxamide ribotide isomerase: hisA (A9601_08601).
(5) N-(5'-Phospho-D-1'-ribulosylformimino)-5-amino-1-(5''-phospho-D-ribosyl)-4-imidazolecarboxamide => D-erythro-1-(Imidazol-4-yl)glycerol 3-phosphate. N-(5'-Phospho-D-1'-ribulosylformimino)-5-amino-1-(5''-phospho-D-ribosyl)-4-imidazolecarboxamide + L-Glutamine <=> D-erythro-1-(Imidazol-4-yl)glycerol 3-phosphate + 1-(5'-Phosphoribosyl)-5-amino-4-imidazolecarboxamide + L-Glutamate (R04558, EC 4.3.2.10). Catalysed by imidazole glycerol-phosphate synthase subunit HisF: A9601_14161, hisF (A9601_04851); imidazole glycerol-phosphate synthase subunit HisH: A9601_11651, A9601_14171.
(6) D-erythro-1-(Imidazol-4-yl)glycerol 3-phosphate => 3-(Imidazol-4-yl)-2-oxopropyl phosphate. D-erythro-1-(Imidazol-4-yl)glycerol 3-phosphate <=> 3-(Imidazol-4-yl)-2-oxopropyl phosphate + H2O (R03457, EC 4.2.1.19). Catalysed by imidazoleglycerol-phosphate dehydratase: A9601_03041.
(7) 3-(Imidazol-4-yl)-2-oxopropyl phosphate <=> L-Histidinol phosphate. L-Histidinol phosphate + 2-Oxoglutarate <=> 3-(Imidazol-4-yl)-2-oxopropyl phosphate + L-Glutamate (R03243, EC 2.6.1.9). Catalysed by histidinol-phosphate aminotransferase: A9601_02041.
(8) L-Histidinol phosphate => L-Histidinol. Reaction R03013. No gene is listed for this step.
(9) L-Histidinol => L-Histidinal. L-Histidinol + NAD+ <=> L-Histidinal + NADH + H+ (R03012, EC 1.1.1.23). Catalysed by histidinol dehydrogenase: hisD (A9601_16921).
(10) L-Histidinal => L-Histidine. L-Histidinal + H2O + NAD+ <=> L-Histidine + NADH + H+ (R01163, EC 1.1.1.23). Catalysed by histidinol dehydrogenase: hisD.

[Further reactions]
* Imidazole-4-acetaldehyde => Imidazole-4-acetate. Imidazole-4-acetaldehyde + NAD+ + H2O <=> Imidazole-4-acetate + NADH + H+ (R04065, EC 1.2.1.3). Catalysed by aldehyde dehydrogenase (NAD+): A9601_03571.
* N-Formyl-L-aspartate => L-Aspartate. N-Formyl-L-aspartate + H2O <=> Formate + L-Aspartate (R00526, EC 3.5.1.15). Catalysed by aspartoacylase: aspA (A9601_02421).
